# Cardiolipin Biosynthesis CL(i-15:0/i-15:0/i-18:0/21:0) (PW451993)

Organism: Homo sapiens
Category: Metabolic

## Reactions among these elements
1. Dihydroxyacetone phosphate + NADH => Glycerol 3-phosphate + NAD; enzyme: Glycerol-3-phosphate dehydrogenase [NAD(+)], cytoplasmic (GPD1)
2. Isopentadecanoyl-CoA + Glycerol 3-phosphate => Coenzyme A + LysoPA(i-15:0/0:0); enzyme: Glycerol-3-phosphate acyltransferase

## Proteins
Glycerol-3-phosphate dehydrogenase [NAD(+)], cytoplasmic (GPD1, P21695); 1-Acyl-sn-glycerol-3-phosphate acyltransferase epsilon (AGPAT5, Q9NUQ2); Phosphatidate cytidylyltransferase 2 (CDS2, O95674); CDP-diacylglycerol--glycerol-3-phosphate 3-phosphatidyltransferase, mitochondrial (PGS1, Q32NB8); Phosphatidylglycerophosphatase and protein-tyrosine phosphatase 1 (PTPMT1, Q8WUK0); Cardiolipin synthase (CRLS1, Q9UJA2); Glycerol-3-phosphate acyltransferase

## Genes in the diagram
GPAM

## Metabolites
CDP-DG(i-15:0/i-15:0); Coenzyme A; Cytidine monophosphate; Cytidine triphosphate; Dihydroxyacetone phosphate; Glycerol 3-phosphate; Hydrogen Ion; Isopentadecanoyl-CoA; LysoPA(i-15:0/0:0); NAD; NADH; PA(i-15:0/i-15:0); PG(16:0/16:0); Phosphate; Pyrophosphate; Water

## Summary
Cardiolipin (CL) is an important component of the inner mitochondrial membrane where it constitutes about 20% of the total lipid composition. It is essential for the optimal function of numerous enzymes that are involved in mitochondrial energy metabolism (Wikipedia). Cardiolipin biosynthesis occurs mainly in the mitochondria, but there also exists an alternative synthesis route for CDP-diacylglycerol that takes place in the endoplasmic reticulum. This second route may supplement this pathway. All membrane-localized enzymes are coloured dark green in the image. First, dihydroxyacetone phosphate (or glycerone phosphate) from glycolysis is used by the cytosolic enzyme glycerol-3-phosphate dehydrogenase [NAD(+)] to synthesize sn-glycerol 3-phosphate. Second, the mitochondrial outer membrane enzyme glycerol-3-phosphate acyltransferase esterifies an acyl-group to the sn-1 position of sn-glycerol 3-phosphate to form 1-acyl-sn-glycerol 3-phosphate (lysophosphatidic acid or LPA). Third, the enzyme 1-acyl-sn-glycerol-3-phosphate acyltransferase converts LPA into phosphatidic acid (PA or 1,2-diacyl-sn-glycerol 3-phosphate) by esterifying an acyl-group to the sn-2 position of the glycerol backbone. PA is then transferred to the inner mitochondrial membrane to continue cardiolipin synthesis. Fourth, magnesium-dependent phosphatidate cytidylyltransferase catalyzes the conversion of PA into CDP-diacylglycerol. Fifth, CDP-diacylglycerol--glycerol-3-phosphate 3-phosphatidyltransferase synthesizes phosphatidylglycerophosphate (PGP). Sixth, phosphatidylglycerophosphatase and protein-tyrosine phosphatase dephosphorylates PGP to form phosphatidylglycerol (PG). Last, cardiolipin synthase catalyzes the synthesis of cardiolipin by transferring a phosphatidyl group from a second CDP-diacylglycerol to PG. It requires a divalent metal cation cofactor.

## References
PMID 16678169, PMID 21173190, PMID 22409430, PMID 18238778, PMID 16460752